Fatty acid biosynthesis - Bacillus amyloliquefaciens LFB112
KEGG pathway bamf00061
Organism: Bacillus amyloliquefaciens LFB112 (Prokaryotes > Bacteria > Bacilli > Bacillus)
The steps and any description are KEGG's general ones. This genome's genes are matched to them by orthology.
Class: Metabolism > Lipid metabolism

## Fatty acid biosynthesis, elongation (module M00083, complete in this genome)
1) Acetyl-[acyl-carrier protein] + Malonyl-[acyl-carrier protein] => Acetoacetyl-[acp]. Acetyl-[acyl-carrier protein] + Malonyl-[acyl-carrier protein] <=> Acetoacetyl-[acp] + CO2 + Acyl-carrier protein (R04355, EC 2.3.1.179). Catalysed by 3-oxoacyl-[acyl-carrier-protein] synthase II: U722_02975, U722_05780.
2) Acetoacetyl-[acp] <=> (3R)-3-Hydroxybutanoyl-[acyl-carrier protein]. (3R)-3-Hydroxybutanoyl-[acyl-carrier protein] + NADP+ <=> Acetoacetyl-[acp] + NADPH + H+ (R04533, EC 1.1.1.100). Catalysed by 3-oxoacyl-[acyl-carrier protein] reductase: U722_08350, fabG (U722_08840), U722_12010, fabG (U722_14290).
3) (3R)-3-Hydroxybutanoyl-[acyl-carrier protein] <=> But-2-enoyl-[acyl-carrier protein]. (3R)-3-Hydroxybutanoyl-[acyl-carrier protein] <=> But-2-enoyl-[acyl-carrier protein] + H2O (R04428, EC 4.2.1.59). Catalysed by 3-hydroxyacyl-[acyl-carrier-protein] dehydratase: U722_02165, U722_18015.
4) But-2-enoyl-[acyl-carrier protein] <=> Butyryl-[acp]. Butyryl-[acp] + NAD+ <=> But-2-enoyl-[acyl-carrier protein] + NADH + H+ (R04429, EC 1.3.1.9). Catalysed by enoyl-[acyl-carrier protein] reductase I: U722_05980. Alternatively: Butyryl-[acp] + NADP+ <=> But-2-enoyl-[acyl-carrier protein] + NADPH + H+ (R04430, EC 1.3.1.10, 1.3.1.104). Catalysed by enoyl-[acyl-carrier protein] reductase I: U722_05980; enoyl-[acyl-carrier protein] reductase III: U722_04360.
5) Butyryl-[acp] + Malonyl-[acyl-carrier protein] => 3-Oxohexanoyl-[acp]. Butyryl-[acp] + Malonyl-[acyl-carrier protein] <=> 3-Oxohexanoyl-[acp] + CO2 + Acyl-carrier protein (R04952, EC 2.3.1.179). Catalysed by 3-oxoacyl-[acyl-carrier-protein] synthase II: U722_02975, U722_05780.
6) 3-Oxohexanoyl-[acp] <=> (3R)-3-Hydroxyhexanoyl-[acyl-carrier protein]. (3R)-3-Hydroxyhexanoyl-[acyl-carrier protein] + NADP+ <=> 3-Oxohexanoyl-[acp] + NADPH + H+ (R04953, EC 1.1.1.100). Catalysed by 3-oxoacyl-[acyl-carrier protein] reductase: U722_08350, fabG, U722_12010.
7) (3R)-3-Hydroxyhexanoyl-[acyl-carrier protein] <=> trans-Hex-2-enoyl-[acp]. (3R)-3-Hydroxyhexanoyl-[acyl-carrier protein] <=> trans-Hex-2-enoyl-[acp] + H2O (R04954, EC 4.2.1.59). Catalysed by 3-hydroxyacyl-[acyl-carrier-protein] dehydratase: U722_02165, U722_18015.
8) trans-Hex-2-enoyl-[acp] <=> Hexanoyl-[acp]. Hexanoyl-[acp] + NAD+ <=> trans-Hex-2-enoyl-[acp] + NADH + H+ (R04955, EC 1.3.1.9). Catalysed by enoyl-[acyl-carrier protein] reductase I: U722_05980. Alternatively: Hexanoyl-[acp] + NADP+ <=> trans-Hex-2-enoyl-[acp] + NADPH + H+ (R04956, EC 1.3.1.10, 1.3.1.104). Catalysed by enoyl-[acyl-carrier protein] reductase I: U722_05980; enoyl-[acyl-carrier protein] reductase III: U722_04360.
9) Hexanoyl-[acp] + Malonyl-[acyl-carrier protein] => 3-Oxooctanoyl-[acp]. Hexanoyl-[acp] + Malonyl-[acyl-carrier protein] <=> 3-Oxooctanoyl-[acp] + CO2 + Acyl-carrier protein (R04957, EC 2.3.1.179). Catalysed by 3-oxoacyl-[acyl-carrier-protein] synthase II: U722_02975, U722_05780.
10) 3-Oxooctanoyl-[acp] <=> (3R)-3-Hydroxyoctanoyl-[acyl-carrier protein]. (3R)-3-Hydroxyoctanoyl-[acyl-carrier protein] + NADP+ <=> 3-Oxooctanoyl-[acp] + NADPH + H+ (R04536, EC 1.1.1.100). Catalysed by 3-oxoacyl-[acyl-carrier protein] reductase: U722_08350, fabG, U722_12010.
11) (3R)-3-Hydroxyoctanoyl-[acyl-carrier protein] <=> trans-Oct-2-enoyl-[acp]. (3R)-3-Hydroxyoctanoyl-[acyl-carrier protein] <=> trans-Oct-2-enoyl-[acp] + H2O (R04537, EC 4.2.1.59). Catalysed by 3-hydroxyacyl-[acyl-carrier-protein] dehydratase: U722_02165, U722_18015.
12) trans-Oct-2-enoyl-[acp] <=> Octanoyl-[acp]. Octanoyl-[acp] + NAD+ <=> trans-Oct-2-enoyl-[acp] + NADH + H+ (R04958, EC 1.3.1.9). Catalysed by enoyl-[acyl-carrier protein] reductase I: U722_05980. Alternatively: Octanoyl-[acp] + NADP+ <=> trans-Oct-2-enoyl-[acp] + NADPH + H+ (R04959, EC 1.3.1.10, 1.3.1.104). Catalysed by enoyl-[acyl-carrier protein] reductase I: U722_05980; enoyl-[acyl-carrier protein] reductase III: U722_04360.
13) Octanoyl-[acp] + Malonyl-[acyl-carrier protein] => 3-Oxodecanoyl-[acp]. Octanoyl-[acp] + Malonyl-[acyl-carrier protein] <=> 3-Oxodecanoyl-[acp] + CO2 + Acyl-carrier protein (R04960, EC 2.3.1.179). Catalysed by 3-oxoacyl-[acyl-carrier-protein] synthase II: U722_02975, U722_05780.
14) 3-Oxodecanoyl-[acp] <=> (3R)-3-Hydroxydecanoyl-[acyl-carrier protein]. (3R)-3-Hydroxydecanoyl-[acyl-carrier protein] + NADP+ <=> 3-Oxodecanoyl-[acp] + NADPH (R04534, EC 1.1.1.100). Catalysed by 3-oxoacyl-[acyl-carrier protein] reductase: U722_08350, fabG, U722_12010.
15) (3R)-3-Hydroxydecanoyl-[acyl-carrier protein] <=> trans-Dec-2-enoyl-[acp]. (3R)-3-Hydroxydecanoyl-[acyl-carrier protein] <=> trans-Dec-2-enoyl-[acp] + H2O (R04535, EC 4.2.1.59). Catalysed by 3-hydroxyacyl-[acyl-carrier-protein] dehydratase: U722_02165, U722_18015.
16) trans-Dec-2-enoyl-[acp] <=> Decanoyl-[acp]. Decanoyl-[acp] + NAD+ <=> trans-Dec-2-enoyl-[acp] + NADH + H+ (R04961, EC 1.3.1.9). Catalysed by enoyl-[acyl-carrier protein] reductase I: U722_05980. Alternatively: Decanoyl-[acp] + NADP+ <=> trans-Dec-2-enoyl-[acp] + NADPH + H+ (R04962, EC 1.3.1.10, 1.3.1.104). Catalysed by enoyl-[acyl-carrier protein] reductase I: U722_05980; enoyl-[acyl-carrier protein] reductase III: U722_04360.
17) Decanoyl-[acp] + Malonyl-[acyl-carrier protein] => 3-Oxododecanoyl-[acp]. Decanoyl-[acp] + Malonyl-[acyl-carrier protein] <=> 3-Oxododecanoyl-[acp] + CO2 + Acyl-carrier protein (R04963, EC 2.3.1.179). Catalysed by 3-oxoacyl-[acyl-carrier-protein] synthase II: U722_02975, U722_05780.
18) 3-Oxododecanoyl-[acp] <=> (3R)-3-Hydroxydodecanoyl-[acyl-carrier protein]. (3R)-3-Hydroxydodecanoyl-[acyl-carrier protein] + NADP+ <=> 3-Oxododecanoyl-[acp] + NADPH + H+ (R04964, EC 1.1.1.100). Catalysed by 3-oxoacyl-[acyl-carrier protein] reductase: U722_08350, fabG, U722_12010.
19) (3R)-3-Hydroxydodecanoyl-[acyl-carrier protein] <=> trans-Dodec-2-enoyl-[acp]. (3R)-3-Hydroxydodecanoyl-[acyl-carrier protein] <=> trans-Dodec-2-enoyl-[acp] + H2O (R04965, EC 4.2.1.59). Catalysed by 3-hydroxyacyl-[acyl-carrier-protein] dehydratase: U722_02165, U722_18015.
20) trans-Dodec-2-enoyl-[acp] <=> Dodecanoyl-[acyl-carrier protein]. Dodecanoyl-[acyl-carrier protein] + NAD+ <=> trans-Dodec-2-enoyl-[acp] + NADH + H+ (R04724, EC 1.3.1.9). Catalysed by enoyl-[acyl-carrier protein] reductase I: U722_05980. Alternatively: Dodecanoyl-[acyl-carrier protein] + NADP+ <=> trans-Dodec-2-enoyl-[acp] + NADPH + H+ (R04725, EC 1.3.1.10, 1.3.1.104). Catalysed by enoyl-[acyl-carrier protein] reductase I: U722_05980; enoyl-[acyl-carrier protein] reductase III: U722_04360.
21) Dodecanoyl-[acyl-carrier protein] + Malonyl-[acyl-carrier protein] => 3-Oxotetradecanoyl-[acp]. Dodecanoyl-[acyl-carrier protein] + Malonyl-[acyl-carrier protein] <=> 3-Oxotetradecanoyl-[acp] + CO2 + Acyl-carrier protein (R04726, EC 2.3.1.179). Catalysed by 3-oxoacyl-[acyl-carrier-protein] synthase II: U722_02975, U722_05780.
22) 3-Oxotetradecanoyl-[acp] <=> (3R)-3-Hydroxytetradecanoyl-[acyl-carrier protein]. (3R)-3-Hydroxytetradecanoyl-[acyl-carrier protein] + NADP+ <=> 3-Oxotetradecanoyl-[acp] + NADPH + H+ (R04566, EC 1.1.1.100). Catalysed by 3-oxoacyl-[acyl-carrier protein] reductase: U722_08350, fabG, U722_12010.
23) (3R)-3-Hydroxytetradecanoyl-[acyl-carrier protein] <=> trans-Tetradec-2-enoyl-[acp]. (3R)-3-Hydroxytetradecanoyl-[acyl-carrier protein] <=> trans-Tetradec-2-enoyl-[acp] + H2O (R04568, EC 4.2.1.59). Catalysed by 3-hydroxyacyl-[acyl-carrier-protein] dehydratase: U722_02165, U722_18015.
24) trans-Tetradec-2-enoyl-[acp] <=> Tetradecanoyl-[acp]. Tetradecanoyl-[acp] + NAD+ <=> trans-Tetradec-2-enoyl-[acp] + NADH + H+ (R04966, EC 1.3.1.9). Catalysed by enoyl-[acyl-carrier protein] reductase I: U722_05980. Alternatively: Tetradecanoyl-[acp] + NADP+ <=> trans-Tetradec-2-enoyl-[acp] + NADPH + H+ (R04967, EC 1.3.1.10, 1.3.1.104). Catalysed by enoyl-[acyl-carrier protein] reductase I: U722_05980; enoyl-[acyl-carrier protein] reductase III: U722_04360.
25) Tetradecanoyl-[acp] + Malonyl-[acyl-carrier protein] => 3-Oxohexadecanoyl-[acp]. Tetradecanoyl-[acp] + Malonyl-[acyl-carrier protein] <=> 3-Oxohexadecanoyl-[acp] + CO2 + Acyl-carrier protein (R04968, EC 2.3.1.179). Catalysed by 3-oxoacyl-[acyl-carrier-protein] synthase II: U722_02975, U722_05780.
26) 3-Oxohexadecanoyl-[acp] <=> (3R)-3-Hydroxypalmitoyl-[acyl-carrier protein]. (3R)-3-Hydroxypalmitoyl-[acyl-carrier protein] + NADP+ <=> 3-Oxohexadecanoyl-[acp] + NADPH + H+ (R04543, EC 1.1.1.100). Catalysed by 3-oxoacyl-[acyl-carrier protein] reductase: U722_08350, fabG, U722_12010.
27) (3R)-3-Hydroxypalmitoyl-[acyl-carrier protein] <=> trans-Hexadec-2-enoyl-[acp]. (3R)-3-Hydroxypalmitoyl-[acyl-carrier protein] <=> trans-Hexadec-2-enoyl-[acp] + H2O (R04544, EC 4.2.1.59). Catalysed by 3-hydroxyacyl-[acyl-carrier-protein] dehydratase: U722_02165, U722_18015.
28) trans-Hexadec-2-enoyl-[acp] <=> Hexadecanoyl-[acp]. Hexadecanoyl-[acp] + NAD+ <=> trans-Hexadec-2-enoyl-[acp] + NADH + H+ (R04969, EC 1.3.1.9). Catalysed by enoyl-[acyl-carrier protein] reductase I: U722_05980. Alternatively: Hexadecanoyl-[acp] + NADP+ <=> trans-Hexadec-2-enoyl-[acp] + NADPH + H+ (R04970, EC 1.3.1.10, 1.3.1.104). Catalysed by enoyl-[acyl-carrier protein] reductase I: U722_05980; enoyl-[acyl-carrier protein] reductase III: U722_04360.

## Fatty acid biosynthesis, initiation (module M00082, complete in this genome)
1) Acetyl-CoA <=> Malonyl-CoA. ATP + Acetyl-CoA + HCO3- <=> ADP + Orthophosphate + Malonyl-CoA (R00742, EC 6.4.1.2). Catalysed by acetyl-CoA carboxylase, biotin carboxylase subunit: U722_09715, U722_12355; acetyl-CoA carboxylase carboxyl transferase subunit alpha: U722_14230; acetyl-CoA carboxylase carboxyl transferase subunit beta: U722_14235; acetyl-CoA carboxylase biotin carboxyl carrier protein: U722_09710, U722_12360.
2) Malonyl-CoA => Malonyl-[acyl-carrier protein]. Malonyl-CoA + Acyl-carrier protein <=> CoA + Malonyl-[acyl-carrier protein] (R01626, EC 2.3.1.39). Catalysed by [acyl-carrier-protein] S-malonyltransferase: U722_01280, U722_08345, U722_09620.
3) From the substrate of step 1: Acetyl-CoA => Acetyl-[acyl-carrier protein]. Reaction R01624. No gene is listed for this step.
4) Acetyl-[acyl-carrier protein] + Malonyl-[acyl-carrier protein] => Acetoacetyl-[acp]. Reaction R04355 (U722_02975, U722_05780), as in step 1 of module M00083.
  Alternative to steps 3-4: Acetyl-CoA + Malonyl-[acyl-carrier protein] => Acetoacetyl-[acp]. Acetyl-CoA + Malonyl-[acyl-carrier protein] <=> Acetoacetyl-[acp] + CoA + CO2 (R10707, EC 2.3.1.180). Catalysed by 3-oxoacyl-[acyl-carrier-protein] synthase III: U722_05275, U722_05775.

## Further reactions
  Hexadecanoic acid => Palmitoyl-CoA. ATP + Hexadecanoic acid + CoA <=> AMP + Palmitoyl-CoA + Diphosphate (R01280, EC 6.2.1.3). Catalysed by long-chain-fatty-acid---CoA ligase: U722_05315, U722_13890.
  Acyl-[acyl-carrier protein] + Malonyl-[acyl-carrier protein] => 3-Oxoacyl-[acyl-carrier protein]. Acyl-[acyl-carrier protein] + Malonyl-[acyl-carrier protein] <=> 3-Oxoacyl-[acyl-carrier protein] + CO2 + Acyl-carrier protein (R02768, EC 2.3.1.179). Catalysed by 3-oxoacyl-[acyl-carrier-protein] synthase II: U722_02975, U722_05780.
  3-Oxoacyl-[acyl-carrier protein] <=> (3R)-3-Hydroxyacyl-[acyl-carrier protein]. (3R)-3-Hydroxyacyl-[acyl-carrier protein] + NADP+ <=> 3-Oxoacyl-[acyl-carrier protein] + NADPH + H+ (R02767, EC 1.1.1.100). Catalysed by 3-oxoacyl-[acyl-carrier protein] reductase: U722_08350, fabG, U722_12010.
  (3R)-3-Hydroxyacyl-[acyl-carrier protein] <=> trans-2,3-Dehydroacyl-[acyl-carrier protein]. (3R)-3-Hydroxyacyl-[acyl-carrier protein] <=> trans-2,3-Dehydroacyl-[acyl-carrier protein] + H2O (R10208, EC 4.2.1.59). Catalysed by 3-hydroxyacyl-[acyl-carrier-protein] dehydratase: U722_02165, U722_18015.
  trans-2,3-Dehydroacyl-[acyl-carrier protein] <=> Acyl-[acyl-carrier protein]. Acyl-[acyl-carrier protein] + NAD+ <=> trans-2,3-Dehydroacyl-[acyl-carrier protein] + NADH + H+ (R01403, EC 1.3.1.9). Catalysed by enoyl-[acyl-carrier protein] reductase I: U722_05980.
  trans-2,3-Dehydroacyl-[acyl-carrier protein] <=> Acyl-[acyl-carrier protein]. Acyl-[acyl-carrier protein] + NADP+ <=> trans-2,3-Dehydroacyl-[acyl-carrier protein] + NADPH + H+ (R01404, EC 1.3.1.10, 1.3.1.104). Catalysed by enoyl-[acyl-carrier protein] reductase I: U722_05980; enoyl-[acyl-carrier protein] reductase III: U722_04360.
  Hexadecanoyl-[acp] + Malonyl-[acyl-carrier protein] => 3-Oxostearoyl-[acp]. Hexadecanoyl-[acp] + Malonyl-[acyl-carrier protein] <=> 3-Oxostearoyl-[acp] + Acyl-carrier protein + CO2 (R07762, EC 2.3.1.179). Catalysed by 3-oxoacyl-[acyl-carrier-protein] synthase II: U722_02975, U722_05780.
  3-Oxostearoyl-[acp] <=> (3R)-3-Hydroxyoctadecanoyl-[acyl-carrier protein]. 3-Oxostearoyl-[acp] + NADPH + H+ <=> (3R)-3-Hydroxyoctadecanoyl-[acyl-carrier protein] + NADP+ (R07763, EC 1.1.1.100). Catalysed by 3-oxoacyl-[acyl-carrier protein] reductase: U722_08350, fabG, U722_12010.
  (3R)-3-Hydroxyoctadecanoyl-[acyl-carrier protein] <=> (2E)-Octadecenoyl-[acp]. (3R)-3-Hydroxyoctadecanoyl-[acyl-carrier protein] <=> (2E)-Octadecenoyl-[acp] + H2O (R07764, EC 2.3.1.-, 4.2.1.-). Catalysed by 3-hydroxyacyl-[acyl-carrier-protein] dehydratase: U722_02165, U722_18015.
  (2E)-Octadecenoyl-[acp] <=> Octadecanoyl-[acyl-carrier protein]. (2E)-Octadecenoyl-[acp] + NADH + H+ <=> Octadecanoyl-[acyl-carrier protein] + NAD+ (R07765, EC 1.3.1.9). Catalysed by enoyl-[acyl-carrier protein] reductase I: U722_05980.
  Long-chain fatty acid => Long-chain acyl-CoA. ATP + Long-chain fatty acid + CoA <=> AMP + Diphosphate + Long-chain acyl-CoA (R00390, EC 6.2.1.3). Catalysed by long-chain-fatty-acid---CoA ligase: U722_05315, U722_13890.

## Other genes on the map
  U722_08355: acyl carrier protein [K02078]
  U722_12020: acyl carrier protein [K02078]

## Modules complete in this genome
  beta-Oxidation, acyl-CoA synthesis (M00086)
  Fatty acid biosynthesis, initiation (M00082)
  Fatty acid biosynthesis, elongation (M00083)
